Nicotinate and nicotinamide metabolism in Acidaminococcus fermentans (strain ATCC 25085 / DSM 20731 / VR4)
Subsystem of Path2Models BMID000000141191, a genome-scale metabolic model of Acidaminococcus fermentans (strain ATCC 25085 / DSM 20731 / VR4). It holds 16 reactions and 16 genes.
The model assigns no subsystems; reactions are grouped by the KEGG pathway of their KEGG reaction, so a group may be only a fragment of its pathway. Arrows are two-way because the pipeline did not curate directions.

- H(+) + hydrogen peroxide + Iminoaspartate <=> dioxygen + L-aspartate(1-) in the intracellular. L-aspartate:oxygen oxidoreductase (EC 1.4.3.16), encoded by nadB [Acfer_0927] or MetaCyc_GHUL_981_MONOMER.
- H(+) + H(+) + Iminoaspartate + NADPH <=> L-aspartate(1-) + NADP(+) in the intracellular. L-aspartate:NADP+ oxidoreductase (deaminating) (EC 1.4.1.21), encoded by nadB [Acfer_0927].
- H(+) + H(+) + NADH(2-) + Iminoaspartate <=> L-aspartate(1-) + NAD(+) in the intracellular. L-aspartate:NAD+ oxidoreductase (deaminating) (EC 1.4.1.21), encoded by nadB [Acfer_0927].
- H2O + ATP + deamido-NAD(2-) + L-glutamine zwitterion <=> H(+) + diphosphate(3-) + AMP + NAD(+) + L-glutamate in the intracellular. Deamido-NAD+:L-glutamine amido-ligase (AMP-forming) (EC 6.3.1.5, 6.3.5.1), encoded by nadE [Acfer_1534] or MetaCyc_GHUL_1593_MONOMER.
- H2O + NAD(+) <=> 2 H(+) + AMP + beta-nicotinamide D-ribonucleotide in the intracellular. NAD+ phosphohydrolase (EC 3.6.1.22, 3.6.1.9, 6.5.1.2), encoded by ACFER_RS00155 [Acfer_0027] or MetaCyc_GHUL_885_MONOMER.
- H(+) + ATP + beta-nicotinamide D-ribonucleotide <=> diphosphate(3-) + NAD(+) in the intracellular. ATP:nicotinamide-nucleotide adenylyltransferase (EC 2.7.7.1, 2.7.7.18), encoded by nadD [Acfer_0142].
- H(+) + NADP(+) + ADP <=> ATP + NAD(+) in the intracellular. ATP:NAD+ 2'-phosphotransferase (EC 2.7.1.23), encoded by ACFER_RS04475 [Acfer_0853] or MetaCyc_GHUL_904_MONOMER.
- H(+) + diphosphate(3-) + AMP + NAD(+) <=> NH4(+) + ATP + deamido-NAD(2-) in the intracellular. deamido-NAD+:ammonia ligase (AMP-forming) (EC 6.3.1.5, 6.3.5.1), encoded by nadE [Acfer_1534] or MetaCyc_GHUL_1593_MONOMER.
- H2O + deamido-NAD(2-) <=> 2 H(+) + AMP + nicotinate beta-D-ribonucleotide in the intracellular. Deamino-NAD+ nucleotidohydrolase (EC 3.6.1.22, 3.6.1.9), encoded by ACFER_RS00155 [Acfer_0027].
- 2 H(+) + 5-phosphoribosyl diphosphate + quinolinate(2-) <=> diphosphate(3-) + CO(2) + nicotinate beta-D-ribonucleotide in the intracellular. Nicotinate-nucleotide:pyrophosphate phosphoribosyltransferase (carboxylating) (EC 2.4.2.19), encoded by nadC [Acfer_0928] or MetaCyc_GHUL_982_MONOMER.
- H(+) + nicotinate beta-D-ribonucleotide + ATP <=> diphosphate(3-) + deamido-NAD(2-) in the intracellular. ATP:nicotinamide-nucleotide adenylyltransferase (EC 2.7.7.1, 2.7.7.18), encoded by nadD [Acfer_0142] or MetaCyc_GHUL_149_MONOMER.
- H(+) + nicotinate + 5-phosphoribosyl diphosphate <=> diphosphate(3-) + nicotinate beta-D-ribonucleotide in the intracellular. Nicotinate D-ribonucleotide:diphosphate phosphoribosyltransferase (EC 2.4.2.11), encoded by ACFER_RS03675 [Acfer_0700] or MetaCyc_GHUL_744_MONOMER.
- NADPH + NAD(+) <=> NADH(2-) + NADP(+) in the intracellular. NADPH:NAD+ oxidoreductase (EC 1.6.1.1, 1.6.1.2), encoded by ACFER_RS04475 [Acfer_0853].
- H2O + NADP(+) <=> NAD(+) + phosphate in the intracellular. NADP+ 2'-phosphohydrolase (EC 3.1.3.-), no gene assigned.
- H2O + beta-nicotinamide D-ribonucleotide <=> beta-nicotinamide D-riboside + phosphate in the intracellular. Nicotinamide ribonucleotide phosphohydrolase (EC 3.1.3.5), encoded by MetaCyc_GHUL_885_MONOMER.
- Iminoaspartate + glycerone phosphate <=> 2 H2O + quinolinate(2-) + phosphate in the intracellular. glycerone phosphate:iminosuccinate alkyltransferase (cyclizing) (EC 2.5.1.72), encoded by nadA [Acfer_0926] or MetaCyc_GHUL_980_MONOMER.

Genes: ACFER_RS00155, nadB, MetaCyc_GHUL_981_MONOMER, nadA, MetaCyc_GHUL_980_MONOMER, nadC, MetaCyc_GHUL_982_MONOMER, nadD, MetaCyc_GHUL_149_MONOMER, nadE, MetaCyc_GHUL_1593_MONOMER, ACFER_RS03675, MetaCyc_GHUL_744_MONOMER, MetaCyc_GHUL_885_MONOMER, ACFER_RS04475, MetaCyc_GHUL_904_MONOMER